KEGGModel (opencobra/cobratoolbox): Taurine and hypotaurine metabolism
Organism: an organism or community that the file does not name
18 reactions.
The model file names no subsystems; reactions are grouped by the subsystem or pathway that their identifiers have in BiGG, VMH, KEGG or MetaCyc, so a group may be only a fragment of its pathway.

1. Acetyl-CoA:orthophosphate acetyltransferase
   Phosphate + Acetyl-CoA ⇌ CoA + actp  (cytosol)

2. ATP:acetate phosphotransferase
   ATP C10H12N5O13P3 + ac ⇌ ADP C10H12N5O10P2 + actp  (cytosol)

3. acetyl-phosphate:sulfite S-acetyltransferase (acyl-phosphate
   Phosphate + Sulfoacetaldehyde ⇌ actp + so3  (cytosol)

4. Taurine, 2-oxoglutarate:O2 oxidoreductase (sulfite-forming)
   O2 + akg + taur ⇌ CO2 + succ + so3 + Aminoacetaldehyde  (cytosol)

5. 3-Sulfoalanine carboxy-lyase
   L-Cysteate ⇌ CO2 + taur  (cytosol)

6. hypotaurine:NAD+ oxidoreductase
   H2O + NAD+ + Hypotaurine; 2-Aminoethanesulfinic acid ⇌ H+ + NADH + taur  (cytosol)

7. Taurine:2-oxoglutarate aminotransferase
   akg + taur ⇌ glu-L + Sulfoacetaldehyde  (cytosol)

8. Taurine:ferricytochrome-c oxidoreductase (deaminating)
   H2O + 2 Cytochrome c3+ + taur ⇌ NH3 + 2 H+ + 2 Cytochrome c2+ + Sulfoacetaldehyde  (cytosol)

9. isethionate:ferricytochrome-c oxidoreductase
   2 Cytochrome c3+ + Isethionic acid ⇌ 2 H+ + 2 Cytochrome c2+ + Sulfoacetaldehyde  (cytosol)

10. rxn06187
   AH2 + Sulfoacetaldehyde ⇌ A + Isethionic acid  (cytosol)

11. taurine:pyruvate aminotransferase
   pyr + taur ⇌ L-Alanine + Sulfoacetaldehyde  (cytosol)

12. sulfoacetaldehyde:NAD+ oxidoreductase
   H2O + NAD+ + Sulfoacetaldehyde ⇌ H+ + NADH + Sulfoacetate  (cytosol)

13. L-arginine:taurine amidinotransferase
   arg-L + taur ⇌ Ornithine + Taurocyamine  (cytosol)

14. ATP:taurocyamine N-phosphotransferase
   ATP C10H12N5O13P3 + Taurocyamine ⇌ ADP C10H12N5O10P2 + N-Phosphotaurocyamine  (cytosol)

15. (5-Glutamyl)-peptide:amino-acid 5-glutamyltransferase
   taur + (5-L-Glutamyl)-peptide ⇌ Peptide + 5-Glutamyl-taurine  (cytosol)

16. rxn01758
   H+ + NADH + L-Cysteate ⇌ H2O + NAD+ + 3-Sulfino-L-alanine  (cytosol)

17. 3-Sulfino-L-alanine carboxy-lyase
   3-Sulfino-L-alanine ⇌ CO2 + Hypotaurine; 2-Aminoethanesulfinic acid  (cytosol)

18. Cysteamine:oxygen oxidoreductase
   O2 + Cysteamine ⇌ Hypotaurine; 2-Aminoethanesulfinic acid  (cytosol)